One subsystem of Brevundimonas-naejangsanensis (paromita98/RECONSTRUCTION-OF-GENOME-SCALE-METABOLIC-MODEL), a genome-scale metabolic model of Brevundimonas naejangsanensis: 3 reactions and 3 genes.

reaction | equation | compartment | EC | gene rule | PMID
leukotriene-C4 hydrolase | H2O + Leukotriene C4 <=> L-Glutamate + LTD4 | cytosol | 2.3.2.2 | NZ_CP032707_1_2005190_2006782 or NZ_CP032707_1_716228_714819 | -
(5Z)-(15S)-11alpha-hydroxy-9,15-dioxoprostanoate:NAD+ delta13-oxidoreductase | H+ + NADH + (5Z,13E)-11alpha-Hydroxy-9,15-dioxoprost-13-enoate => NAD + (5Z)-(15S)-11alpha-Hydroxy-9,15-dioxoprostanoate | cytosol | 1.3.1.48 | NZ_CP032707_1_1353207_1354229 | -
(5Z)-(15S)-11alpha-hydroxy-9,15-dioxoprostanoate:NADP+ delta13-oxidoreductase | H+ + NADPH + (5Z,13E)-11alpha-Hydroxy-9,15-dioxoprost-13-enoate => NADP + (5Z)-(15S)-11alpha-Hydroxy-9,15-dioxoprostanoate | cytosol | 1.3.1.48 | NZ_CP032707_1_1353207_1354229 | -

Subsystem: arachidonate metabolites biosynthesis